S-methyl-5-thio-alpha-D-ribose 1-phosphate degradation III in an organism or community that the file does not name
Subsystem of MJR8396C (wtscott31/megasphaera-mjr8396c-gem), a genome-scale metabolic model of an organism or community that the file does not name. It holds 5 reactions and 5 genes.

- MTTL + O-Acetyl-L-homoserine → H+ + L-Methionine + Acetate in the cytosol. O-acetyl-L-homoserine:methanethiol 3-amino-3-carboxypropyltransferase (EC 2.5.1.49), encoded by KQ958184_1_12 or KQ958210_1_53.
- O-Acetyl-L-homoserine + H2S → Homocysteine + Acetate in the cytosol. O-acetyl-L-homoserine:hydrogen sulfide S-(3-amino-3-carboxypropyl)transferase (EC 2.5.1.49), encoded by KQ958184_1_12 or KQ958210_1_53.
- methylthioribose-1-phosphate ⇌ methylthioribulose-1-phosphate in the cytosol. 5-Methylthio-5-deoxy-D-ribose-1-phosphate ketol-isomerase (EC 5.3.1.23), encoded by KQ958202_1_51.
- O-Acetyl-L-serine + H2S2O3 + trdrd → H+ + Acetate + L-Cysteine + Sulfite + trdox in the cytosol. O3-acetyl-L-serine:thiosulfate 2-amino-2-carboxyethyltransferase (reducing, L-cysteine-forming) (EC 2.5.1.49), encoded by KQ958184_1_12 or KQ958189_1_12 or KQ958205_1_5 or KQ958210_1_53.
- 5-Deoxyribose-1-phosphate ⇌ 5-deoxy-D-ribulose-1-phosphate-c0 in the cytosol. S-methyl-5-thioribose-1-phosphate isomerase (EC 5.3.1.23), encoded by KQ958202_1_51.

Genes: KQ958184_1_12, KQ958210_1_53, KQ958202_1_51, KQ958189_1_12, KQ958205_1_5